# phospholipid biosynthesis CL(16:1(9Z)/16:1(9Z)/17:0cycw7c/19:0cycv8c) (PW001543)

Organism: Escherichia coli K-12 MG1655
Source: ECMDB

## Reactions of these enzymes among the pathway's metabolites
1. Dihydroxyacetone phosphate + Hydrogen Ion + NADPH => NADP + Glycerol 3-phosphate; enzyme: Glycerol-3-phosphate dehydrogenase [NAD(P)+] (gpsA)
2. DG(19:1(9Z)/18:1(9Z)/0:0) + Hydrogen Ion + Cytidine triphosphate => Pyrophosphate + CDP-DG(19:1(9Z)/18:1(9Z)); enzyme: Phosphatidate cytidylyltransferase (cdsA)
3. CDP-DG(19:1(9Z)/18:1(9Z)) + Glycerol 3-phosphate => Hydrogen Ion + Cytidine monophosphate + PGP(18:1(9Z)/18:1(9Z)); enzyme: CDP-diacylglycerol--glycerol-3-phosphate 3-phosphatidyltransferase (pgsA)
4. Water + PGP(16:1(9Z)/16:1(9Z)) => Phosphate + PG(16:1(9Z)/16:1(9Z)); enzyme: Phosphatidylglycerophosphatase A (pgpA), Phosphatidylglycerophosphatase B (pgpB)

## Proteins
1-acyl-sn-glycerol-3-phosphate acyltransferase (plsC, b3018, P26647); Acyl carrier protein (acpP, b1094, P0A6A8); CDP-diacylglycerol--glycerol-3-phosphate 3-phosphatidyltransferase (pgsA, b1912, P0ABF8); CDP-diacylglycerol--serine O-phosphatidyltransferase (pssA, b2585, P23830); Cardiolipin synthase C (clsC, b1046, P75919); Glycerol-3-phosphate acyltransferase (plsB, b4041, P0A7A7); Glycerol-3-phosphate dehydrogenase [NAD(P)+] (gpsA, b3608, P0A6S7); Phosphatidate cytidylyltransferase (cdsA, b0175, P0ABG1); Phosphatidylglycerophosphatase A (pgpA, b0418, P18200); Phosphatidylglycerophosphatase B (pgpB, b1278, P0A924); Phosphatidylserine decarboxylase proenzyme (psd, b4160, P0A8K1)

## Metabolites
CDP-DG(19:1(9Z)/18:1(9Z)); CL(16:1(9Z)/16:1(9Z)/17:0cycw7c/19:0cycv8c); Carbon dioxide; Coenzyme A; Cytidine monophosphate; Cytidine triphosphate; DG(19:1(9Z)/18:1(9Z)/0:0); Dihydroxyacetone phosphate; Ethanolamine; Glycerol 3-phosphate; Hydrogen ion; L-Serine; LPA(18:1(9Z)/0:0); NADP; NADPH; Octadecenoyl-CoA (N-C18:1CoA); PE(17:0cycw7c/19:iso); PG(16:1(9Z)/16:1(9Z)); PGP(16:1(9Z)/16:1(9Z)); PGP(18:1(9Z)/18:1(9Z)); PS(17:0cycw7c/19:iso); PS(19:iso/18:1(9Z)); Phosphate; Pyrophosphate; Stearoyl-CoA; Water